S1SBMLmodel (MolecularBioinformatics/NAD-GSMM): TCA cycle periphery
Organism: Homo sapiens
8 reactions and 9 genes.

reaction | equation | compartment | EC | gene rule | PMID
ME2m (S)-Malate + NADP+ --> Pyruvate + CO2 + NADPH + H+ | (S)-Malate + NADP -> CO2 + NADPH + Pyruvate | unknownCompartment2 | 1.1.1.40 | ME3 | -
PCm ATP + Pyruvate + HCO3- --> ADP + Orthophosphate + Oxaloacetate | ATP + HCO3- + Pyruvate -> ADP + H + Oxaloacetate + Orthophosphate | unknownCompartment2 | 6.4.1.1 | PC | -
PEPCKm GTP + Oxaloacetate --> GDP + Phosphoenolpyruvate + CO2 | GTP + Oxaloacetate -> CO2 + GDP + Phosphoenolpyruvate | unknownCompartment2 | 4.1.1.32 | PCK2 | -
r0081 L-Alanine + 2-Oxoglutarate --> Pyruvate + L-Glutamate | 2-Oxoglutarate + L-Alanine <-> L-Glutamate + Pyruvate | unknownCompartment2 | 2.6.1.2 | GPT2 | -
ME1m (S)-malate + NAD+ = pyruvate + CO(2) + NADH. | (S)-Malate + NAD -> CO2 + NADH + Pyruvate | unknownCompartment2 | 1.1.1.38 | ME2 | -
NDPK1m ATP + GDP --> ADP + GTP | ATP + GDP <-> ADP + GTP | unknownCompartment2 | 2.7.4.6 | NME4 | -
NNT MitoCore NADP+ + NADH --> NADPH + NAD+ | H [unknownCompartment1] + Proton Motive Force [unknownCompartment1] + NADH [unknownCompartment2] + NADP [unknownCompartment2] -> H [unknownCompartment2] + Proton Motive Force [unknownCompartment2] + NAD [unknownCompartment2] + NADPH [unknownCompartment2] | several | 1.6.1.2 | NNT | -
ADK1m ATP + AMP --> 2 ADP | AMP + ATP <-> 2 ADP | unknownCompartment2 | 2.7.4.3 | AK2 or AK3 | -